Organism: Saccharomyces cerevisiae
Category: Metabolic

Description:
The biosynthesis of cardiolipin (CL) begins in the endoplasmic reticulum. Glycerone phosphate interacts with an NADPH resulting in the release of NADP and glycerol 3-phosphate. Glycerol 3-phosphate reacts with glycerol-3-phosphate O-acyltransferase resulting in the release of 1-acyl-sn-glycerol 3-phosphate (lysophosphatidic acid or LysoPA). The resulting compound reacts with an acyl-CoA via lysophosphatidate acyltransferase, resulting in the release of a phosphatidic acid (PA or 1,2-diacyl-sn-glycerol 3-phosphate). Phosphatidic acid is transported to the mitochondrial outer membrane. Once in, it gets transported into the mitochondrial inner membrane. The phosphatidic acid reacts with cytidine triphosphate through a phosphatidate cytidyltransferase resulting in the release of a CDP-diacylglycerol (CDP-DG). The resulting compound reacts with a glycerol 3-phosphate through a CDP-diacylglycerol-glycerol-3-phosphate 3-phosphatidyltransferase resulting in the release of cytidine monophosphate and phosphatidylglycerophosphate (PGP). PGP reacts with phosphatidylglycerophosphatase GEP4 resulting in the release of phosphatidylglycerol (PG). PG reacts with a CDP-DG through a cardiolipin synthase resulting in the release of CL and cytidine monophosphate. Cardiolipin remodelling begins with the removal of an acyl chain to form 1-monolysocardiolipin (1-MLCL) via the lipase Cld1p. This is followed by the enzyme Taz1p transferring an acyl chain from a phospholipid (e.g. phosphatidylcholine) to reform cardiolipin.

Proteins:
Glycerol-3-phosphate O-acyltransferase 2 (GPT2, P36148); Glycerol-3-phosphate O-acyltransferase 1 (SCT1, P32784); acyl-CoA:lyso-phospholipid acyltransferase (ALE1, Q08548); Probable 1-acyl-sn-glycerol-3-phosphate acyltransferase (SLC1, P33333); Lipase 4 (TGL4, P36165); Lysophosphatidic acid:oleoyl-CoA acyltransferase 1 (LOA1, Q06508); Lipase 5 (TGL5, Q12043); CDP-diacylglycerol--glycerol-3-phosphate 3-phosphatidyltransferase (PGS1, P25578); Phosphatidate cytidylyltransferase, mitochondrial (TAM41, P53230); Phosphatidylglycerophosphatase GEP4, mitochondrial (GEP4, P38812); Protein UPS1, mitochondrial (UPS1, Q05776); Mitochondrial distribution and morphology protein 34 (MDM34, P53083); Phosphatidate cytidylyltransferase (CDS1, P38221); Mitochondrial distribution and morphology protein 35 (MDM35, O60200); Maintenance of mitochondrial morphology protein 1 (MMM1, P41800); Mitochondrial distribution and morphology protein 10 (MDM10, P18409); Mitochondrial distribution and morphology protein 12 (MDM12, Q92328); Cardiolipin synthase (CMP-forming) (CRD1, Q07560); lipase Cldp1 (CENPK1137D_3078, N1P9W4); transacylase Taz1p (CENPK1137D_1833, N1NWI7)

Metabolites:
(2E)-Hexadecenoyl-CoA; 1-MLCL(0:0/16:0/16:0/16:0); 1-palmitoylglycerol 3-phosphate; 2-MLCL(16:0/16:0/16:0/0:0); CDP-DG(16:0/16:1(11Z)); CDP-DG(20:0/20:0); CL(16:0/16:1(11Z)/20:0/20:0); Coenzyme A; Cytidine monophosphate; Cytidine triphosphate; Glycerol 3-phosphate; Glycerone phosphate; Hydrogen Ion; NADP; NADPH; PA(16:0/16:1(11Z)); PG(16:0/16:1(11Z)); PGP(16:0/16:1(11Z)); Palmityl-CoA; Phosphate; Pyrophosphate; Water

Reactions and transport:
1. Hydrogen Ion + Glycerone phosphate + NADPH => NADP + Glycerol 3-phosphate
2. (2E)-Hexadecenoyl-CoA + Glycerol 3-phosphate => Coenzyme A + 1-palmitoylglycerol 3-phosphate; catalyst: Glycerol-3-phosphate O-acyltransferase (GPT2, SCT1)
3. Palmityl-CoA + 1-palmitoylglycerol 3-phosphate => Coenzyme A + PA(16:0/16:1(11Z)); catalyst: oleoyl-CoA: lysophosphatidate acyltransferase (LOA1, ALE1, TGL4, SLC1, TGL5)
4. Transport: PA(16:0/16:1(11Z)) [Mitochondrial Outer Membrane] => PA(16:0/16:1(11Z)) [Inner Membrane]; transporter: Ups1/Mdm35p heterodimer (UPS1, MDM35)
5. Transport: PA(16:0/16:1(11Z)) [Endoplasmic Reticulum] => PA(16:0/16:1(11Z)) [Mitochondrial Outer Membrane]; transporter: ERMES COMPLEX (MMM1, MDM12, MDM10, MDM34)
6. Cytidine triphosphate + PA(16:0/16:1(11Z)) + Hydrogen Ion => CDP-DG(16:0/16:1(11Z)) + Pyrophosphate; catalyst: Phosphatidate cytidylyltransferase (CDS1, TAM41); EC 2.7.7.41
7. CDP-DG(16:0/16:1(11Z)) + Glycerol 3-phosphate => Cytidine monophosphate + Hydrogen Ion + PGP(16:0/16:1(11Z)); catalyst: CDP-diacylglycerol--glycerol-3-phosphate 3-phosphatidyltransferase (PGS1); EC 2.7.8.5
8. Water + PGP(16:0/16:1(11Z)) => PG(16:0/16:1(11Z)) + Phosphate; catalyst: Phosphatidylglycerophosphatase GEP4, mitochondrial (GEP4); EC 3.1.3.27
9. PG(16:0/16:1(11Z)) + CDP-DG(20:0/20:0) => Cytidine monophosphate + Hydrogen Ion + CL(16:0/16:1(11Z)/20:0/20:0); catalyst: Cardiolipin synthase (CMP-forming) (CRD1); EC 2.7.8.41
10. CL(16:0/16:1(11Z)/20:0/20:0) => CL(16:0/16:1(11Z)/20:0/20:0) (the change is not specified)
11. CL(16:0/16:1(11Z)/20:0/20:0) => 1-MLCL(0:0/16:0/16:0/16:0); catalyst: lipase Cldp1 (CENPK1137D_3078)
12. 1-MLCL(0:0/16:0/16:0/16:0) => 2-MLCL(16:0/16:0/16:0/0:0)
13. 2-MLCL(16:0/16:0/16:0/0:0) => 2-MLCL(16:0/16:0/16:0/0:0) (the change is not specified)
14. 2-MLCL(16:0/16:0/16:0/0:0) => CL(16:0/16:1(11Z)/20:0/20:0); catalyst: transacylase Taz1p (CENPK1137D_1833)

References:
PMID 24184646

Pathway: Cardiolipin Biosynthesis CL(16:0/16:1(11Z)/20:0/20:0) (SMP0011657, PW012515)